Pathway: Biosynthesis of secondary metabolites - Petroclostridium sp. X23 (part 2 of 2)
KEGG pathway petr01110
Organism: Petroclostridium sp. X23 (Prokaryotes > Bacteria > Clostridia > Petroclostridium)
The steps and any description are KEGG's general ones. This genome's genes are matched to them by orthology.

Further reactions
  Malonyl-CoA <=> Dodecanoyl-[acyl-carrier protein]. Malonyl-CoA + Acetyl-CoA <=> Dodecanoyl-[acyl-carrier protein] (R11671). Catalysed by 3-oxoacyl-[acyl-carrier protein] reductase: fabG (QKW49_01180), QKW49_08650, QKW49_11365, QKW49_11370, QKW49_11375, QKW49_13325, QKW49_14365, fabG (QKW49_18470), fabG (QKW49_25020), QKW49_25500; [acyl-carrier-protein] S-malonyltransferase: fabD.
  L-Aspartate <=> Oxaloacetate. L-Aspartate + 2-Oxoglutarate <=> Oxaloacetate + L-Glutamate (R00355, EC 2.6.1.1). Catalysed by aspartate aminotransferase: QKW49_01290, QKW49_24230.
  Phosphoenolpyruvate + Glycerone <=> Pyruvate + Glycerone phosphate (R01012, EC 2.7.1.121). Catalysed by phosphoenolpyruvate---glycerone phosphotransferase subunit DhaK: QKW49_10575.
  3-(O-Geranylgeranyl)-sn-glycerol 1-phosphate <=> 2,3-Bis-(O-geranylgeranyl)-sn-glycerol 1-phosphate. Geranylgeranyl diphosphate + 3-(O-Geranylgeranyl)-sn-glycerol 1-phosphate <=> Diphosphate + 2,3-Bis-(O-geranylgeranyl)-sn-glycerol 1-phosphate (R04520, EC 2.5.1.42). Catalysed by geranylgeranylglycerol-phosphate geranylgeranyltransferase: QKW49_01505.
  Pyruvate <=> Phosphoenolpyruvate. ATP + Pyruvate <=> ADP + Phosphoenolpyruvate (R00200, EC 2.7.1.40). Catalysed by pyruvate kinase: pyk (QKW49_07035).
  Pyruvate <=> Acetyl-CoA. Pyruvate + CoA + NAD+ <=> Acetyl-CoA + CO2 + NADH + H+ (R00209, EC 1.2.1.104). Catalysed by dihydrolipoyl dehydrogenase: lpdA; pyruvate dehydrogenase E2 component (dihydrolipoyllysine-residue acetyltransferase): QKW49_12905, QKW49_14390, QKW49_14420.
  Pyruvate <=> Acetyl-CoA. 2 Reduced ferredoxin + Acetyl-CoA + CO2 + 2 H+ <=> 2 Oxidized ferredoxin + Pyruvate + CoA (R01196, EC 1.2.7.1, 1.2.7.11). Catalysed by 2-oxoglutarate/2-oxoacid ferredoxin oxidoreductase subunit alpha: QKW49_02350; 2-oxoglutarate/2-oxoacid ferredoxin oxidoreductase subunit beta: QKW49_02345; pyruvate-ferredoxin/flavodoxin oxidoreductase: nifJ (QKW49_17625), nifJ (QKW49_22485).
  Oxaloacetate <=> Phosphoenolpyruvate. GTP + Oxaloacetate <=> GDP + Phosphoenolpyruvate + CO2 (R00431, EC 4.1.1.32). Catalysed by phosphoenolpyruvate carboxykinase (GTP): QKW49_14530.
  Oxaloacetate <=> Phosphoenolpyruvate. ITP + Oxaloacetate <=> IDP + Phosphoenolpyruvate + CO2 (R00726, EC 4.1.1.32). Catalysed by phosphoenolpyruvate carboxykinase (GTP): QKW49_14530.
  4-Coumarate <=> 4-Hydroxystyrene. 4-Coumarate <=> 4-Hydroxystyrene + CO2 (R02952, EC 4.1.1.102). Catalysed by flavin prenyltransferase: QKW49_00490, QKW49_13685.
  L-Tyrosine <=> 3-(4-Hydroxyphenyl)pyruvate. L-Tyrosine + 2-Oxoglutarate <=> 3-(4-Hydroxyphenyl)pyruvate + L-Glutamate (R00734, EC 2.6.1.1, 2.6.1.9). Catalysed by aspartate aminotransferase: QKW49_01290, QKW49_24230; histidinol-phosphate aminotransferase: hisC.
  Dimethylallyl diphosphate <=> tRNA containing 6-isopentenyladenosine. Dimethylallyl diphosphate + tRNA adenine <=> Diphosphate + tRNA containing 6-isopentenyladenosine (R01122, EC 2.5.1.75). Catalysed by tRNA dimethylallyltransferase: miaA (QKW49_01975).
  Dimethylallyl diphosphate <=> 1-Hydroxy-2-methyl-2-butenyl 4-diphosphate. Dimethylallyl diphosphate + 2 Oxidized ferredoxin + H2O <=> 1-Hydroxy-2-methyl-2-butenyl 4-diphosphate + 2 Reduced ferredoxin + 2 H+ (R08210, EC 1.17.7.4). Catalysed by 4-hydroxy-3-methylbut-2-en-1-yl diphosphate reductase: QKW49_01475.
  2-Oxoglutarate <=> Succinyl-CoA. 2 Reduced ferredoxin + Succinyl-CoA + CO2 + 2 H+ <=> 2 Oxidized ferredoxin + 2-Oxoglutarate + CoA (R01197, EC 1.2.7.11, 1.2.7.3). Catalysed by 2-oxoglutarate/2-oxoacid ferredoxin oxidoreductase subunit alpha: QKW49_02350; 2-oxoglutarate/2-oxoacid ferredoxin oxidoreductase subunit beta: QKW49_02345; 2-oxoglutarate ferredoxin oxidoreductase subunit delta: QKW49_02355; 2-oxoglutarate ferredoxin oxidoreductase subunit gamma: QKW49_02340.
  2-Oxoglutarate <=> Succinyl-CoA. 2-Oxoglutarate + CoA + NAD+ <=> Succinyl-CoA + CO2 + NADH + H+ (R08549, EC 1.2.1.105). Catalysed by dihydrolipoyl dehydrogenase: lpdA.
  L-Glutamate <=> 2-Oxoglutarate. 2 L-Glutamate + NADP+ <=> L-Glutamine + 2-Oxoglutarate + NADPH + H+ (R00114, EC 1.4.1.13). Catalysed by glutamate synthase (NADPH) large chain: gltB (QKW49_11705); glutamate synthase (NADPH) small chain: gltA (QKW49_09945), QKW49_11700.
  L-Glutamate <=> L-Glutamyl 5-phosphate. ATP + L-Glutamate <=> ADP + L-Glutamyl 5-phosphate (R00239, EC 2.7.2.11). Catalysed by glutamate 5-kinase: proB (QKW49_05610).
  N-Acetyl-L-glutamate <=> N-Acetyl-L-glutamate 5-phosphate. ATP + N-Acetyl-L-glutamate <=> ADP + N-Acetyl-L-glutamate 5-phosphate (R02649, EC 2.7.2.8). Catalysed by acetylglutamate kinase: argB (QKW49_21880).
  3-Phospho-D-glycerate <=> 3-Phospho-D-glyceroyl phosphate. ATP + 3-Phospho-D-glycerate <=> ADP + 3-Phospho-D-glyceroyl phosphate (R01512, EC 2.7.2.3). Catalysed by phosphoglycerate kinase: tpiA (QKW49_08465), QKW49_09410.
  3-Phospho-D-glycerate <=> 3-Phosphonooxypyruvate. 3-Phospho-D-glycerate + NAD+ <=> 3-Phosphonooxypyruvate + NADH + H+ (R01513, EC 1.1.1.95). Catalysed by D-3-phosphoglycerate dehydrogenase / 2-oxoglutarate reductase: QKW49_02655, QKW49_03970, QKW49_17580, QKW49_19580, QKW49_22575.
  L-Serine <=> Pyruvate. L-Serine <=> Pyruvate + Ammonia (R00220, EC 4.3.1.17, 4.3.1.19). Catalysed by L-serine dehydratase: sdaAA (QKW49_06970), sdaAA (QKW49_15065), sdaAB (QKW49_15070); threonine dehydratase: ilvA (QKW49_18775).
  O-Phospho-L-serine <=> 3-Phosphonooxypyruvate. O-Phospho-L-serine + 2-Oxoglutarate <=> 3-Phosphonooxypyruvate + L-Glutamate (R04173, EC 2.6.1.52). Catalysed by phosphoserine aminotransferase: serC (QKW49_02660).
  L-Cystathionine <=> L-Homocysteine. L-Cystathionine + H2O <=> L-Homocysteine + Ammonia + Pyruvate (R01286, EC 4.4.1.13). Catalysed by cysteine-S-conjugate beta-lyase: QKW49_17690.
  L-Homocysteine <=> L-Methionine. 5-Methyltetrahydrofolate + L-Homocysteine <=> Tetrahydrofolate + L-Methionine (R00946, EC 2.1.1.13). Catalysed by 5-methyltetrahydrofolate--homocysteine methyltransferase: QKW49_15870; methionine synthase / methylenetetrahydrofolate reductase (NADH): QKW49_15650.
  2-(2'-Methylthio)ethylmalic acid <=> 3-(2'-Methylthio)ethylmalic acid (R08620, EC 4.2.1.170). Catalysed by 3-isopropylmalate/(R)-2-methylmalate dehydratase large subunit: QKW49_07975, leuC, QKW49_10740, QKW49_22885.
  2-Oxo-5-methylthiopentanoic acid <=> Homomethionine. 2-Oxo-5-methylthiopentanoic acid + L-Amino acid <=> Homomethionine + 2-Oxo acid (R08622, EC 2.6.1.-). Catalysed by branched-chain amino acid aminotransferase: QKW49_20580, QKW49_22440.
  D-Glycerate <=> 2-Phospho-D-glycerate. D-Glycerate + ATP <=> 2-Phospho-D-glycerate + ADP (R08572, EC 2.7.1.165). Catalysed by glycerate 2-kinase: QKW49_14065, QKW49_25230; glycerate 2-kinase: QKW49_05080, QKW49_20205.
  2-Phospho-D-glycerate <=> Phosphoenolpyruvate. 2-Phospho-D-glycerate <=> Phosphoenolpyruvate + H2O (R00658, EC 4.2.1.11). Catalysed by enolase 1/2/3: QKW49_05075, eno (QKW49_08455), QKW49_19885, QKW49_20200.
  2-Phospho-D-glycerate <=> 3-Phospho-D-glycerate (R01518, EC 5.4.2.12). Catalysed by 2,3-bisphosphoglycerate-independent phosphoglycerate mutase: gpmI (QKW49_08460); 2,3-bisphosphoglycerate-independent phosphoglycerate mutase: QKW49_12295.
  Ammonia <=> L-Glutamine. L-Glutamine + H2O <=> L-Glutamate + Ammonia (R00256, EC 6.3.5.5). Catalysed by carbamoyl-phosphate synthase large subunit: carB; carbamoyl-phosphate synthase small subunit: QKW49_01880, carA.
  L-Proline <=> (S)-1-Pyrroline-5-carboxylate. L-Proline + NAD+ <=> (S)-1-Pyrroline-5-carboxylate + NADH + H+ (R01248, EC 1.5.1.2). Catalysed by pyrroline-5-carboxylate reductase: proC (QKW49_01300).
  L-Proline <=> (S)-1-Pyrroline-5-carboxylate. L-Proline + NADP+ <=> (S)-1-Pyrroline-5-carboxylate + NADPH + H+ (R01251, EC 1.5.1.2). Catalysed by pyrroline-5-carboxylate reductase: proC.
  ATP + Glycerol <=> ADP + sn-Glycerol 3-phosphate (R00847, EC 2.7.1.30). Catalysed by glycerol kinase: glpK (QKW49_20290).
  Links Glycerol and Glycerone. Glycerol + NAD+ <=> Glycerone + NADH + H+ (R01034, EC 1.1.1.6). Catalysed by glycerol dehydrogenase: QKW49_07300, QKW49_08945, QKW49_15110, QKW49_19690, QKW49_19750, QKW49_19935.
  ADP <=> ATP. ATP + H2O <=> ADP + Orthophosphate (R00086, EC 3.6.1.15). Catalysed by nucleoside-triphosphatase: QKW49_18315.
  Phosphatidate <=> CDP-diacylglycerol. CTP + Phosphatidate <=> Diphosphate + CDP-diacylglycerol (R01799, EC 2.7.7.41). Catalysed by phosphatidate cytidylyltransferase: QKW49_24795.
  Phosphatidate <=> 1-Acyl-sn-glycerol 3-phosphate. Phosphatidate + CoA <=> 1-Acyl-sn-glycerol 3-phosphate + Acyl-CoA (R02241, EC 2.3.1.51). Catalysed by 1-acyl-sn-glycerol-3-phosphate acyltransferase: QKW49_01470, QKW49_08020.
  1,2-Diacyl-sn-glycerol <=> Phosphatidate. ATP + 1,2-Diacyl-sn-glycerol <=> ADP + Phosphatidate (R02240, EC 2.7.1.107). Catalysed by diacylglycerol kinase (ATP): QKW49_02105.
  L-Glutamate 5-semialdehyde <=> L-Glutamyl 5-phosphate. L-Glutamate 5-semialdehyde + Orthophosphate + NADP+ <=> L-Glutamyl 5-phosphate + NADPH + H+ (R03313, EC 1.2.1.41). Catalysed by glutamate-5-semialdehyde dehydrogenase: QKW49_05605.
  N-Acetyl-L-glutamate 5-semialdehyde <=> N-Acetyl-L-glutamate 5-phosphate. N-Acetyl-L-glutamate 5-semialdehyde + Orthophosphate + NADP+ <=> N-Acetyl-L-glutamate 5-phosphate + NADPH + H+ (R03443, EC 1.2.1.38). Catalysed by N-acetyl-gamma-glutamyl-phosphate reductase: argC (QKW49_21885).
  sn-Glycerol 3-phosphate <=> Glycerone phosphate. sn-Glycerol 3-phosphate + NAD+ <=> Glycerone phosphate + NADH + H+ (R00842, EC 1.1.1.94). Catalysed by glycerol-3-phosphate dehydrogenase (NAD(P)+): QKW49_03715.
  sn-Glycerol 3-phosphate <=> Glycerone phosphate. sn-Glycerol 3-phosphate + NADP+ <=> Glycerone phosphate + NADPH + H+ (R00844, EC 1.1.1.94). Catalysed by glycerol-3-phosphate dehydrogenase (NAD(P)+): QKW49_03715.
  sn-Glycerol 3-phosphate <=> Glycerone phosphate. sn-Glycerol 3-phosphate + FAD <=> Glycerone phosphate + FADH2 (R00848, EC 1.1.5.3). Catalysed by glycerol-3-phosphate dehydrogenase: QKW49_20295.
  sn-Glycerol 3-phosphate <=> 1-Acyl-sn-glycerol 3-phosphate. Acyl phosphate + sn-Glycerol 3-phosphate <=> 1-Acyl-sn-glycerol 3-phosphate + Orthophosphate (R12241, EC 2.3.1.275). Catalysed by acyl phosphate:glycerol-3-phosphate acyltransferase: plsY (QKW49_03720).
  D-Ribulose 5-phosphate <=> D-Xylulose 5-phosphate (R01529, EC 5.1.3.1). Catalysed by ribulose-phosphate 3-epimerase: rpe (QKW49_21920).
  D-Fructose 6-phosphate <=> D-Fructose 1,6-bisphosphate. ATP + D-Fructose 6-phosphate <=> ADP + D-Fructose 1,6-bisphosphate (R00756, EC 2.7.1.11). Catalysed by 6-phosphofructokinase 1: QKW49_05780, pfkA (QKW49_07040); ATP-dependent phosphofructokinase / diphosphate-dependent phosphofructokinase: QKW49_13385, QKW49_14295, QKW49_14525.
  D-Fructose 1,6-bisphosphate <=> Glycerone phosphate + D-Glyceraldehyde 3-phosphate (R01068, EC 4.1.2.13). Catalysed by fructose-bisphosphate aldolase, class II: QKW49_07345, QKW49_09395, QKW49_09420, QKW49_13370, QKW49_14825, QKW49_17155, fba (QKW49_21860).
  D-Glyceraldehyde 3-phosphate <=> Glycerone phosphate (R01015, EC 5.3.1.1). Catalysed by triosephosphate isomerase (TIM): QKW49_09065, tpiA (QKW49_09490), QKW49_13380.
  D-Glyceraldehyde 3-phosphate <=> 3-Phospho-D-glyceroyl phosphate. D-Glyceraldehyde 3-phosphate + Orthophosphate + NAD+ <=> 3-Phospho-D-glyceroyl phosphate + NADH + H+ (R01061, EC 1.2.1.12, 1.2.1.59). Catalysed by glyceraldehyde 3-phosphate dehydrogenase (phosphorylating): gap (QKW49_08470), QKW49_08880; glyceraldehyde-3-phosphate dehydrogenase (NAD(P)+) (phosphorylating): QKW49_09405.
  D-Glyceraldehyde 3-phosphate <=> 3-Phospho-D-glyceroyl phosphate. D-Glyceraldehyde 3-phosphate + Orthophosphate + NADP+ <=> 3-Phospho-D-glyceroyl phosphate + NADPH + H+ (R01063, EC 1.2.1.59). Catalysed by glyceraldehyde-3-phosphate dehydrogenase (NAD(P)+) (phosphorylating): QKW49_09405.
  D-Glyceraldehyde 3-phosphate + D-Fructose 6-phosphate <=> D-Erythrose 4-phosphate + D-Xylulose 5-phosphate. D-Fructose 6-phosphate + D-Glyceraldehyde 3-phosphate <=> D-Erythrose 4-phosphate + D-Xylulose 5-phosphate (R01067, EC 2.2.1.1). Catalysed by transketolase: QKW49_00065, QKW49_00070, QKW49_00915, QKW49_00920, QKW49_00995, QKW49_01000, QKW49_07255, QKW49_07260, QKW49_09005, QKW49_09010, QKW49_09045, QKW49_09050, QKW49_11595, QKW49_11600, QKW49_12135, QKW49_12140, QKW49_13315, QKW49_13320, QKW49_15115, QKW49_15120, QKW49_15985, QKW49_15990, QKW49_16005, QKW49_16010, QKW49_20740, QKW49_20745, QKW49_25010, QKW49_25015, QKW49_25370, QKW49_25375.
  D-Glyceraldehyde 3-phosphate + Sedoheptulose 7-phosphate <=> D-Xylulose 5-phosphate + D-Ribose 5-phosphate. Sedoheptulose 7-phosphate + D-Glyceraldehyde 3-phosphate <=> D-Ribose 5-phosphate + D-Xylulose 5-phosphate (R01641, EC 2.2.1.1). Catalysed by transketolase: QKW49_00065, QKW49_00070, QKW49_00915, QKW49_00920, QKW49_00995, QKW49_01000, QKW49_07255, QKW49_07260, QKW49_09005, QKW49_09010, QKW49_09045, QKW49_09050, QKW49_11595, QKW49_11600, QKW49_12135, QKW49_12140, QKW49_13315, QKW49_13320, QKW49_15115, QKW49_15120, QKW49_15985, QKW49_15990, QKW49_16005, QKW49_16010, QKW49_20740, QKW49_20745, QKW49_25010, QKW49_25015, QKW49_25370, QKW49_25375.
  D-Ribose 5-phosphate <=> 5-Phospho-alpha-D-ribose 1-diphosphate. ATP + D-Ribose 5-phosphate <=> AMP + 5-Phospho-alpha-D-ribose 1-diphosphate (R01049, EC 2.7.6.1). Catalysed by ribose-phosphate pyrophosphokinase: QKW49_17440.
  D-Ribose 5-phosphate <=> D-Ribulose 5-phosphate (R01056, EC 5.3.1.6). Catalysed by ribose 5-phosphate isomerase B: QKW49_06315, QKW49_09000, QKW49_25005.
  D-Glyceraldehyde 3-phosphate + Sedoheptulose 7-phosphate <=> D-Erythrose 4-phosphate + D-Fructose 6-phosphate. Sedoheptulose 7-phosphate + D-Glyceraldehyde 3-phosphate <=> D-Erythrose 4-phosphate + D-Fructose 6-phosphate (R08575, EC 2.2.1.2). Catalysed by transaldolase: QKW49_23900.
  D-Fructose 6-phosphate <=> D-Fructose 1,6-bisphosphate. D-Fructose 1,6-bisphosphate + H2O <=> D-Fructose 6-phosphate + Orthophosphate (R00762, EC 3.1.3.11). Catalysed by fructose-1,6-bisphosphatase II: glpX (QKW49_12625).
  D-Fructose 6-phosphate <=> D-Fructose 1,6-bisphosphate. Diphosphate + D-Fructose 6-phosphate <=> Orthophosphate + D-Fructose 1,6-bisphosphate (R00764, EC 2.7.1.90). Catalysed by ATP-dependent phosphofructokinase / diphosphate-dependent phosphofructokinase: QKW49_13385, QKW49_14295, QKW49_14525.
  L-2-Aminoadipate <=> 2-Oxoadipate. L-2-Aminoadipate + 2-Oxoglutarate <=> 2-Oxoadipate + L-Glutamate (R01939, EC 2.6.1.39). Catalysed by 2-aminoadipate transaminase: QKW49_08270, QKW49_17280.
  2-Oxoadipate <=> Glutaryl-CoA. 2-Oxoadipate + CoA + NAD+ <=> Glutaryl-CoA + CO2 + NADH + H+ (R01933, EC 1.2.1.-). Catalysed by dihydrolipoyl dehydrogenase: lpdA.
  Indole <=> L-Tryptophan. L-Serine + Indole <=> L-Tryptophan + H2O (R00674, EC 4.2.1.20). Catalysed by tryptophan synthase alpha chain: trpA; tryptophan synthase beta chain: trpB.
  L-Arginine <=> Urea + L-Ornithine. L-Arginine + H2O <=> L-Ornithine + Urea (R00551, EC 3.5.3.1). Catalysed by arginase: rocF (QKW49_19450).
  L-Arginine <=> Agmatine. L-Arginine <=> Agmatine + CO2 (R00566, EC 4.1.1.19). Catalysed by arginine decarboxylase: speA (QKW49_09480), QKW49_14625, QKW49_15900.
  Agmatine <=> Putrescine. Agmatine + H2O <=> Putrescine + Urea (R01157, EC 3.5.3.11). Catalysed by agmatinase: QKW49_12575.
  Agmatine <=> N-Carbamoylputrescine. Agmatine + H2O <=> N-Carbamoylputrescine + Ammonia (R01416, EC 3.5.3.12). Catalysed by agmatine deiminase: QKW49_22425.
  Agmatine <=> N1-[(S)-3-amino-3-carboxypropyl]agmatine. N1-[(S)-3-amino-3-carboxypropyl]agmatine + NADP+ + H2O <=> Agmatine + L-Aspartate 4-semialdehyde + NADPH + H+ (R13291, EC 1.5.1.55). Catalysed by carboxyaminopropylagmatine dehydrogenase: QKW49_13095.
  N1-[(S)-3-amino-3-carboxypropyl]agmatine <=> N1-(3-Aminopropyl)agmatine. N1-[(S)-3-amino-3-carboxypropyl]agmatine <=> N1-(3-Aminopropyl)agmatine + CO2 (R13284, EC 4.1.1.127). Catalysed by carboxyaminopropylagmatine decarboxylase: nspC (QKW49_13090).
  Prephenate <=> 3-(4-Hydroxyphenyl)pyruvate. Prephenate + NAD+ <=> 3-(4-Hydroxyphenyl)pyruvate + CO2 + NADH + H+ (R01728, EC 1.3.1.12). Catalysed by prephenate dehydrogenase: QKW49_13640.
  Isocitrate <=> 2-Oxoglutarate. Isocitrate + NAD+ <=> 2-Oxoglutarate + CO2 + NADH + H+ (R00709, EC 1.1.1.41). Catalysed by isocitrate dehydrogenase (NAD+): QKW49_17120.
  (S)-Malate <=> Fumarate. (S)-Malate <=> Fumarate + H2O (R01082, EC 4.2.1.2). Catalysed by fumarate hydratase subunit alpha: QKW49_17035; fumarate hydratase subunit beta: QKW49_12190; fumarate hydratase, class II: fumC (QKW49_07890), fumC (QKW49_20905).
  D-Glucose 1-phosphate <=> alpha-D-Glucose 6-phosphate (R00959, EC 5.4.2.2). Catalysed by phosphoglucomutase: QKW49_16415.
  alpha-D-Glucose 6-phosphate <=> beta-D-Glucose 6-phosphate (R02739, EC 5.3.1.9). Catalysed by glucose-6-phosphate isomerase: QKW49_05900, QKW49_13365; glucose-6-phosphate isomerase, archaeal: QKW49_22385.
  beta-D-Glucose 6-phosphate <=> D-Glucono-1,5-lactone 6-phosphate. beta-D-Glucose 6-phosphate + NADP+ <=> D-Glucono-1,5-lactone 6-phosphate + NADPH + H+ (R02736, EC 1.1.1.363, 1.1.1.49). Catalysed by glucose-6-phosphate 1-dehydrogenase: zwf (QKW49_15360).
  D-Glucono-1,5-lactone 6-phosphate <=> 6-Phospho-D-gluconate. D-Glucono-1,5-lactone 6-phosphate + H2O <=> 6-Phospho-D-gluconate (R02035, EC 3.1.1.31). Catalysed by 6-phosphogluconolactonase: QKW49_08645.
  6-Phospho-D-gluconate <=> D-Ribulose 5-phosphate. 6-Phospho-D-gluconate + NADP+ <=> D-Ribulose 5-phosphate + CO2 + NADPH + H+ (R01528, EC 1.1.1.44). Catalysed by 6-phosphogluconate dehydrogenase: gnd (QKW49_20120).
  6-Phospho-D-gluconate <=> D-Ribulose 5-phosphate. 6-Phospho-D-gluconate + NAD+ <=> D-Ribulose 5-phosphate + CO2 + NADH + H+ (R10221, EC 1.1.1.343). Catalysed by 6-phosphogluconate dehydrogenase: gnd.
  beta-D-Glucose 6-phosphate <=> D-Glucono-1,5-lactone 6-phosphate. beta-D-Glucose 6-phosphate + NAD+ <=> D-Glucono-1,5-lactone 6-phosphate + NADH + H+ (R10907, EC 1.1.1.363). Catalysed by glucose-6-phosphate 1-dehydrogenase: zwf.
  alpha-D-Glucose 6-phosphate <=> beta-D-Fructose 6-phosphate (R02740, EC 5.3.1.9). Catalysed by glucose-6-phosphate isomerase: QKW49_05900, QKW49_13365; glucose-6-phosphate isomerase, archaeal: QKW49_22385.
  alpha-D-Glucose 6-phosphate <=> D-Fructose 6-phosphate (R13199, EC 5.3.1.9). Catalysed by glucose-6-phosphate isomerase: QKW49_05900, QKW49_13365; glucose-6-phosphate isomerase, archaeal: QKW49_22385.
  D-Glucose 1-phosphate <=> D-Glucose 6-phosphate (R08639, EC 5.4.2.2). Catalysed by phosphoglucomutase: QKW49_16415.
  D-Glucose 6-phosphate <=> D-Glucose. ATP + D-Glucose <=> ADP + D-Glucose 6-phosphate (R00299, EC 2.7.1.2). Catalysed by glucokinase: QKW49_13730.
  D-Gluconic acid <=> 6-Phospho-D-gluconate. ATP + D-Gluconic acid <=> ADP + 6-Phospho-D-gluconate (R01737, EC 2.7.1.12). Catalysed by gluconokinase: QKW49_20600.
  D-Glucose 6-phosphate <=> D-Fructose 6-phosphate (R00771, EC 5.3.1.9). Catalysed by glucose-6-phosphate isomerase: QKW49_05900, QKW49_13365; glucose-6-phosphate isomerase, archaeal: QKW49_22385.
  myo-Inositol <=> 2,4,6/3,5-Pentahydroxycyclohexanone. myo-Inositol + NAD+ <=> 2,4,6/3,5-Pentahydroxycyclohexanone + NADH + H+ (R01183, EC 1.1.1.18). Catalysed by myo-inositol 2-dehydrogenase / D-chiro-inositol 1-dehydrogenase: iolG (QKW49_09975), QKW49_10010, QKW49_22355.
  Starch <=> D-Glucose 1-phosphate. Starch + Orthophosphate <=> Amylose + D-Glucose 1-phosphate (R02111, EC 2.4.1.1). Catalysed by glycogen phosphorylase: QKW49_12620, glgP (QKW49_16670).
  L-Homoserine <=> O-Succinyl-L-homoserine. Succinyl-CoA + L-Homoserine <=> CoA + O-Succinyl-L-homoserine (R01777, EC 2.3.1.46). Catalysed by homoserine O-succinyltransferase/O-acetyltransferase: metA (QKW49_24900).
  O-Succinyl-L-homoserine <=> Succinate + L-Cystathionine. O-Succinyl-L-homoserine + L-Cysteine <=> L-Cystathionine + Succinate (R03260, EC 2.5.1.48). Catalysed by cystathionine gamma-synthase: QKW49_17685.
  Succinate <=> Succinyl-CoA. ATP + Succinate + CoA <=> ADP + Orthophosphate + Succinyl-CoA (R00405, EC 6.2.1.5). Catalysed by succinyl-CoA synthetase alpha subunit: sucD (QKW49_14330); succinyl-CoA synthetase beta subunit: sucC (QKW49_14335).
  Succinate <=> Fumarate. Fumarate + Coenzyme M + Coenzyme B <=> Succinate + Coenzyme M 7-mercaptoheptanoylthreonine-phosphate heterodisulfide (R10660, EC 1.3.4.1). Catalysed by fumarate reductase (CoM/CoB) subunit A: QKW49_19270.
  L-Threonine <=> 2-Oxobutanoate. L-Threonine <=> 2-Oxobutanoate + Ammonia (R00996, EC 4.3.1.19). Catalysed by threonine dehydratase: ilvA.
  Aminofructose 6-phosphate <=> Iminoerythrose 4-phosphate. Aminofructose 6-phosphate + D-Ribose 5-phosphate <=> Iminoerythrose 4-phosphate + Sedoheptulose 7-phosphate (R06590, EC 2.2.1.1). Catalysed by transketolase: QKW49_00065, QKW49_00070, QKW49_00915, QKW49_00920, QKW49_00995, QKW49_01000, QKW49_07255, QKW49_07260, QKW49_09005, QKW49_09010, QKW49_09045, QKW49_09050, QKW49_11595, QKW49_11600, QKW49_12135, QKW49_12140, QKW49_13315, QKW49_13320, QKW49_15115, QKW49_15120, QKW49_15985, QKW49_15990, QKW49_16005, QKW49_16010, QKW49_20740, QKW49_20745, QKW49_25010, QKW49_25015, QKW49_25370, QKW49_25375.
  AMP <=> ADP. ATP + AMP <=> 2 ADP (R00127, EC 2.7.4.3). Catalysed by adenylate kinase: QKW49_05180, QKW49_12430.
  IMP <=> 1-(5'-Phosphoribosyl)-5-formamido-4-imidazolecarboxamide. IMP + H2O <=> 1-(5'-Phosphoribosyl)-5-formamido-4-imidazolecarboxamide (R01127, EC 3.5.4.10). Catalysed by phosphoribosylaminoimidazolecarboxamide formyltransferase / IMP cyclohydrolase: purH (QKW49_20665).
  IMP <=> Xanthosine 5'-phosphate. IMP + NAD+ + H2O <=> Xanthosine 5'-phosphate + NADH + H+ (R01130, EC 1.1.1.205). Catalysed by IMP dehydrogenase: QKW49_06070.
  Xanthosine 5'-phosphate <=> Xanthine. Xanthosine 5'-phosphate + Diphosphate <=> Xanthine + 5-Phospho-alpha-D-ribose 1-diphosphate (R02142, EC 2.4.2.8). Catalysed by hypoxanthine phosphoribosyltransferase: hpt (QKW49_17210).
  Xanthosine <=> Xanthine. Xanthosine + Orthophosphate <=> Xanthine + alpha-D-Ribose 1-phosphate (R02297, EC 2.4.2.1). Catalysed by purine-nucleoside phosphorylase: QKW49_07530; purine/pyrimidine-nucleoside phosphorylase: QKW49_24175.
  L-Asparagine <=> L-Aspartate. L-Asparagine + H2O <=> L-Aspartate + Ammonia (R00485, EC 3.5.1.1). Catalysed by L-asparaginase: QKW49_15015, QKW49_20875, QKW49_24250.
  Sulfate <=> Adenylyl sulfate. ATP + Sulfate <=> Diphosphate + Adenylyl sulfate (R00529, EC 2.7.7.4). Catalysed by bifunctional enzyme CysN/CysC: cysC (QKW49_16885); sulfate adenylyltransferase subunit 2: cysD (QKW49_16880).
  L-Asparagine <=> L-Aspartate. ATP + L-Aspartate + L-Glutamine + H2O <=> AMP + Diphosphate + L-Asparagine + L-Glutamate (R00578, EC 6.3.5.4). Catalysed by asparagine synthase (glutamine-hydrolysing): asnB (QKW49_14840).
  N-Acetylornithine <=> L-Ornithine. N-Acetylornithine + H2O <=> Acetate + L-Ornithine (R00669, EC 3.5.1.16). Catalysed by acetylornithine deacetylase: QKW49_13225, QKW49_13270.
  (S)-Lactate <=> Pyruvate. (S)-Lactate + NAD+ <=> Pyruvate + NADH + H+ (R00703, EC 1.1.1.27). Catalysed by L-lactate dehydrogenase: QKW49_07895.
  Ethanol <=> Acetaldehyde. Ethanol + NAD+ <=> Acetaldehyde + NADH + H+ (R00754, EC 1.1.1.1). Catalysed by S-(hydroxymethyl)glutathione dehydrogenase / alcohol dehydrogenase: QKW49_03785; acetaldehyde dehydrogenase / alcohol dehydrogenase: adhE (QKW49_00595), adhE (QKW49_08505), adhE (QKW49_16110).
  5-Phosphoribosylamine <=> 5-Phospho-alpha-D-ribose 1-diphosphate. 5-Phosphoribosylamine + Diphosphate + L-Glutamate <=> L-Glutamine + 5-Phospho-alpha-D-ribose 1-diphosphate + H2O (R01072, EC 2.4.2.14). Catalysed by amidophosphoribosyltransferase: purF (QKW49_20650).
  L-Leucine <=> 4-Methyl-2-oxopentanoate. L-Leucine + 2-Oxoglutarate <=> 4-Methyl-2-oxopentanoate + L-Glutamate (R01090, EC 2.6.1.42). Catalysed by branched-chain amino acid aminotransferase: QKW49_20580, QKW49_22440.
  beta-D-Glucose <=> beta-D-Glucose 6-phosphate. ATP + beta-D-Glucose <=> ADP + beta-D-Glucose 6-phosphate (R01600, EC 2.7.1.2). Catalysed by glucokinase: QKW49_13730.
  Apo-[acyl-carrier protein] <=> Acyl-carrier protein. CoA + Apo-[acyl-carrier protein] <=> Adenosine 3',5'-bisphosphate + Acyl-carrier protein (R01625, EC 2.7.8.7). Catalysed by holo-[acyl-carrier protein] synthase: acpS (QKW49_20155).
  alpha-D-Glucose <=> alpha-D-Glucose 6-phosphate. ATP + alpha-D-Glucose <=> ADP + alpha-D-Glucose 6-phosphate (R01786, EC 2.7.1.2). Catalysed by glucokinase: QKW49_13730.
  N-Acetylornithine <=> N-Acetyl-L-glutamate 5-semialdehyde. N-Acetylornithine + 2-Oxoglutarate <=> N-Acetyl-L-glutamate 5-semialdehyde + L-Glutamate (R02283, EC 2.6.1.11). Catalysed by acetylornithine/N-succinyldiaminopimelate aminotransferase: QKW49_21800.
  5-Phosphoribosylamine <=> 5'-Phosphoribosylglycinamide. ATP + 5-Phosphoribosylamine + Glycine <=> ADP + Orthophosphate + 5'-Phosphoribosylglycinamide (R04144, EC 6.3.4.13). Catalysed by phosphoribosylamine---glycine ligase: purD (QKW49_20670).
  5'-Phosphoribosylglycinamide <=> 5'-Phosphoribosyl-N-formylglycinamide. 10-Formyltetrahydrofolate + 5'-Phosphoribosylglycinamide <=> Tetrahydrofolate + 5'-Phosphoribosyl-N-formylglycinamide (R04325, EC 2.1.2.2). Catalysed by phosphoribosylglycinamide formyltransferase 1: purN (QKW49_20660).
  5'-Phosphoribosyl-N-formylglycinamide <=> 2-(Formamido)-N1-(5'-phosphoribosyl)acetamidine. ATP + 5'-Phosphoribosyl-N-formylglycinamide + L-Glutamine + H2O <=> ADP + Orthophosphate + 2-(Formamido)-N1-(5'-phosphoribosyl)acetamidine + L-Glutamate (R04463, EC 6.3.5.3). Catalysed by phosphoribosylformylglycinamidine synthase: QKW49_07555.
  2-(Formamido)-N1-(5'-phosphoribosyl)acetamidine <=> Aminoimidazole ribotide. ATP + 2-(Formamido)-N1-(5'-phosphoribosyl)acetamidine <=> ADP + Orthophosphate + Aminoimidazole ribotide (R04208, EC 6.3.3.1). Catalysed by phosphoribosylformylglycinamidine cyclo-ligase: purM (QKW49_20655).
  Aminoimidazole ribotide <=> 5-Carboxyamino-1-(5-phospho-D-ribosyl)imidazole. ATP + Aminoimidazole ribotide + HCO3- <=> ADP + Orthophosphate + 5-Carboxyamino-1-(5-phospho-D-ribosyl)imidazole (R07404, EC 6.3.4.18). Catalysed by 5-(carboxyamino)imidazole ribonucleotide synthase: purK (QKW49_05200).
  5-Carboxyamino-1-(5-phospho-D-ribosyl)imidazole <=> 1-(5-Phospho-D-ribosyl)-5-amino-4-imidazolecarboxylate (R07405, EC 5.4.99.18). Catalysed by 5-(carboxyamino)imidazole ribonucleotide mutase: purE (QKW49_05175), purE (QKW49_20640).
  1-(5-Phospho-D-ribosyl)-5-amino-4-imidazolecarboxylate <=> 1-(5'-Phosphoribosyl)-5-amino-4-(N-succinocarboxamide)-imidazole. ATP + 1-(5-Phospho-D-ribosyl)-5-amino-4-imidazolecarboxylate + L-Aspartate <=> ADP + Orthophosphate + 1-(5'-Phosphoribosyl)-5-amino-4-(N-succinocarboxamide)-imidazole (R04591, EC 6.3.2.6). Catalysed by phosphoribosylaminoimidazole-succinocarboxamide synthase: QKW49_20645.
  1-(5'-Phosphoribosyl)-5-amino-4-(N-succinocarboxamide)-imidazole <=> 1-(5'-Phosphoribosyl)-5-amino-4-imidazolecarboxamide. 1-(5'-Phosphoribosyl)-5-amino-4-(N-succinocarboxamide)-imidazole <=> Fumarate + 1-(5'-Phosphoribosyl)-5-amino-4-imidazolecarboxamide (R04559, EC 4.3.2.2). Catalysed by adenylosuccinate lyase: purB (QKW49_01295).
  1-(5'-Phosphoribosyl)-5-amino-4-imidazolecarboxamide <=> 1-(5'-Phosphoribosyl)-5-formamido-4-imidazolecarboxamide. 10-Formyltetrahydrofolate + 1-(5'-Phosphoribosyl)-5-amino-4-imidazolecarboxamide <=> Tetrahydrofolate + 1-(5'-Phosphoribosyl)-5-formamido-4-imidazolecarboxamide (R04560, EC 2.1.2.3). Catalysed by phosphoribosylaminoimidazolecarboxamide formyltransferase / IMP cyclohydrolase: purH.
  UDP-glucose <=> D-Glucose 1-phosphate. UTP + D-Glucose 1-phosphate <=> Diphosphate + UDP-glucose (R00289, EC 2.7.7.9). Catalysed by UTP--glucose-1-phosphate uridylyltransferase: galU (QKW49_16515).
  D-Fructose <=> D-Fructose 6-phosphate. ATP + D-Fructose <=> ADP + D-Fructose 6-phosphate (R00760, EC 2.7.1.4). Catalysed by fructokinase: QKW49_06285, QKW49_20065.
  (S)-3-Methyl-2-oxopentanoic acid + Enzyme N6-(lipoyl)lysine <=> [Dihydrolipoyllysine-residue (2-methylpropanoyl)transferase] S-(2-methylbutanoyl)dihydrolipoyllysine + CO2 (R04225, EC 1.2.4.4). Catalysed by 2-oxoisovalerate dehydrogenase E1 component: QKW49_12895, QKW49_14380.
  Enzyme N6-(dihydrolipoyl)lysine + NAD+ <=> Enzyme N6-(lipoyl)lysine + NADH + H+ (R07618, EC 1.8.1.4). Catalysed by dihydrolipoyl dehydrogenase: lpdA.

Other genes on the map
  ppdK (QKW49_02080): pyruvate, phosphate dikinase [K01006; EC 2.7.9.1]
  plsX (QKW49_01160): phosphate acyltransferase PlsX [K03621; EC 2.3.1.274]
  aguB (QKW49_22430): N-carbamoylputrescine amidase [K12251; EC 3.5.1.53]
  QKW49_19455: hypothetical protein [K28013; EC 4.3.1.12]

Modules complete in this genome
  Lysine biosynthesis, DAP aminotransferase pathway, aspartate => lysine (M00527)
  Valine/isoleucine biosynthesis, pyruvate => valine / 2-oxobutanoate => isoleucine (M00019)
  Cysteine biosynthesis, serine => cysteine (M00021)
  Shikimate pathway, phosphoenolpyruvate + erythrose-4P => chorismate (M00022)
  Tryptophan biosynthesis, chorismate => tryptophan (M00023)
  Histidine biosynthesis, PRPP => histidine (M00026)
  Threonine biosynthesis, aspartate => homoserine => threonine (M00018)
  Leucine biosynthesis, 2-oxoisovalerate => 2-oxoisocaproate (M00432)
  dTDP-L-Rha biosynthesis, Glc-1P => dTDP-L-Rha (M00793)

Related pathways
  Glycolysis / Gluconeogenesis; Citrate cycle (TCA cycle); Pentose phosphate pathway; Ascorbate and aldarate metabolism; Ubiquinone and other terpenoid-quinone biosynthesis; Arginine biosynthesis; Purine metabolism; Alanine, aspartate and glutamate metabolism; Glycine, serine and threonine metabolism; Monobactam biosynthesis; Cysteine and methionine metabolism; Valine, leucine and isoleucine degradation; Valine, leucine and isoleucine biosynthesis; Lysine biosynthesis; Carbapenem biosynthesis; Histidine metabolism; Tryptophan metabolism; Phenylalanine, tyrosine and tryptophan biosynthesis; Novobiocin biosynthesis; Cyanoamino acid metabolism; Starch and sucrose metabolism; Streptomycin biosynthesis; Polyketide sugar unit biosynthesis; Acarbose and validamycin biosynthesis; Glycerophospholipid metabolism; Glyoxylate and dicarboxylate metabolism; Butanoate metabolism; Riboflavin metabolism; Pantothenate and CoA biosynthesis; Porphyrin metabolism; Terpenoid backbone biosynthesis; Biosynthesis of various plant secondary metabolites
